Purine synthesis in Klebsiella pneumoniae UHKPC57
Subsystem of AGORA2 Klebsiella pneumoniae UHKPC57, a genome-scale metabolic model of Klebsiella pneumoniae UHKPC57, version 2.01. It holds 13 reactions and 14 genes.
Reactions are grouped by the subsystem they have in other AGORA2 strains.

1. adenylsuccinate lyase (ADSL1r), EC 4.3.2.2
   N6-(1,2-Dicarboxyethyl)-AMP <-> AMP + Fumarate  (cytoplasm)
   Genes: WP_004150804.1 or HK60_RS17900 or WP_004150804.1 or HK60_RS17900
   Rhea 16856; KEGG R01083; MetaNetX MNXR95493

2. adenylosuccinate lyase (ADSL2r), EC 4.3.2.2
   (S)-2-[5-Amino-1-(5-phospho-D-ribosyl)imidazole-4-carboxamido]succinate <-> 5-Amino-1-(5-Phospho-D-ribosyl)imidazole-4-carboxamide + Fumarate  (cytoplasm)
   Genes: HK60_RS17900 or WP_004150804.1 or WP_004150804.1 or HK60_RS17900
   MetaNetX MNXR95494

3. Phosphoribosylaminoimidazolecarboxamide Formyltransferase (AICART), EC 2.1.2.3
   10-Formyltetrahydrofolate + 5-Amino-1-(5-Phospho-D-ribosyl)imidazole-4-carboxamide <-> 5-Formamido-1-(5-phospho-D-ribosyl)imidazole-4-carboxamide + 5,6,7,8-Tetrahydrofolate  (cytoplasm)
   Genes: 1284817.3.5221_12.peg
   Rhea 22195; KEGG R04560; MetaNetX MNXR95639

4. IMP Cyclohydrolase (IMPC), EC 2.1.2.3, 3.5.4.10
   H2O + IMP <-> 5-Formamido-1-(5-phospho-D-ribosyl)imidazole-4-carboxamide  (cytoplasm)
   Genes: 1284817.3.5221_12.peg
   Rhea 18448; KEGG R01127; MetaNetX MNXR100783

5. Glutamine Phosphoribosyldiphosphate Amidotransferase (GLUPRT), EC 2.4.2.14
   L-glutamine + H2O + 5-Phospho-alpha-D-ribose 1-diphosphate -> L-glutamate + Diphosphate + 5-Phospho-beta-D-ribosylamine  (cytoplasm)
   Genes: 1284817.3.4950.peg
   Rhea 14908; KEGG R01072; MetaNetX MNXR100287

6. phosphoribosylglycinamide synthetase (PRAGS), EC 6.3.4.13
   ATP + Glycine + 5-Phospho-beta-D-ribosylamine -> ADP + N1-(5-Phospho-D-ribosyl)glycinamide + H+ + phosphate  (cytoplasm)
   Genes: 1284817.3.5222.peg
   MetaNetX MNXR69784

7. phosphoribosylglycinamide formyltransferase, irreversible (GARFTi), EC 2.1.2.2
   10-Formyltetrahydrofolate + N1-(5-Phospho-D-ribosyl)glycinamide -> N2-Formyl-N1-(5-phospho-D-ribosyl)glycinamide + H+ + 5,6,7,8-Tetrahydrofolate  (cytoplasm)
   Genes: 1284817.3.2470_3.peg or 1284817.3.850_4.peg
   MetaNetX MNXR2551

8. Phosphoribosylformylglycinamidine Synthase (PRFGS), EC 6.3.5.3
   ATP + N2-Formyl-N1-(5-phospho-D-ribosyl)glycinamide + L-glutamine + H2O -> ADP + 2-(Formamido)-N1-(5-phospho-D-ribosyl)acetamidine + L-glutamate + H+ + phosphate  (cytoplasm)
   Genes: 1284817.3.2565_5_6.peg or 1284817.3.2565_5_6.peg
   MetaNetX MNXR103165

9. phosphoribosylaminoimidazole synthase (PRAIS), EC 6.3.3.1
   ATP + 2-(Formamido)-N1-(5-phospho-D-ribosyl)acetamidine -> ADP + 5-amino-1-(5-phospho-D-ribosyl)imidazole + 2 H+ + phosphate  (cytoplasm)
   Genes: 1284817.3.2469_8.peg
   MetaNetX MNXR103157

10. Phosphoribosylaminoimidazole carboxylase (AIRC4), EC 4.1.1.21
   5-amino-1-(5-phospho-D-ribosyl)imidazole + ATP + Bicarbonate -> 5-amino-1-(5-phospho-D-ribosyl)imidazole-4-carboxylate + ADP + H+ + phosphate  (cytoplasm)
   Genes: 1284817.3.3735_9.peg
   MetaNetX MNXR79878

11. phosphoribosylaminoimidazolesuccinocarboxamide synthase (PRASCSi), EC 6.3.2.6
   5-amino-1-(5-phospho-D-ribosyl)imidazole-4-carboxylate + L-aspartate + ATP -> (S)-2-[5-Amino-1-(5-phospho-D-ribosyl)imidazole-4-carboxamido]succinate + ADP + H+ + phosphate  (cytoplasm)
   Genes: 1284817.3.2454_10.peg
   MetaNetX MNXR103158

12. GAR transformylase-T (GART), EC 2.1.2.-
   ATP + Formate + N1-(5-Phospho-D-ribosyl)glycinamide -> ADP + N2-Formyl-N1-(5-phospho-D-ribosyl)glycinamide + H+ + phosphate  (cytoplasm)
   Genes: HK60_RS22140 or WP_004180435.1
   MetaNetX MNXR2552

13. Insosine Kinase (INSK), EC 2.7.1.73
   ATP + Inosine -> ADP + H+ + IMP  (cytoplasm)
   Genes: HK60_RS21270
   Rhea 21143; KEGG R01131; MetaNetX MNXR100845